AGORA2 Proteus mirabilis WGLW6: Miscellaneous
Organism: Proteus mirabilis WGLW6
18 reactions and 34 genes.
Reactions are grouped by the subsystem they have in other AGORA2 strains.

1. alpha-amino acid:NADP+ oxidoreductase (deaminating)
   alpha-Amino acid + Water + Nicotinamide adenine dinucleotide phosphate <=> 2-Oxocarboxylate + Nicotinamide adenine dinucleotide phosphate - reduced + Ammonium  (cytoplasm)
   Genes: WP_004247255.1

2. 2-Oxo-acid carboxy-lyase
   2-Oxocarboxylate + proton <=> Aldehyde + Carbon dioxide  (cytoplasm)
   Genes: HMPREF1311_RS00740 or HMPREF1311_RS04250

3. primary_alcohol:NAD+ oxidoreductase
   Primary alcohol + Nicotinamide adenine dinucleotide <=> Aldehyde + proton + Nicotinamide adenine dinucleotide - reduced  (cytoplasm)
   Genes: WP_004247597.1 or WP_004249109.1 or WP_004245865.1 or HMPREF1311_RS07150 or HMPREF1311_RS02945

4. ADP:alpha-D-aldose-1-phosphate adenylyltransferase
   ADP + beta-L-Aldose 1-phosphate <=> ADP-aldose + hydrogenphosphate  (cytoplasm)
   Genes: WP_004248694.1

5. Amide hydrolase
   Amide + Water <=> R total + Ammonium  (cytoplasm)
   Genes: WP_004249702.1 or HMPREF1311_RS17590 or WP_071532630.1 or HMPREF1311_RS06765 or HMPREF1311_RS10030 or WP_004244182.1

6. cyclic 2,3-diphosphoglycerate synthase
   2,3-bisphosphonato-D-glycerate(5-) + ATP + proton <=> ADP + Cyclic 2,3-bisphospho-D-glycerate + hydrogenphosphate  (cytoplasm)
   Genes: HMPREF1311_RS10660 or WP_004248690.1

7. D-Glyceraldehyde 3-phosphate phosphatase
   L-arginine + Glyceraldehyde 3-phosphate <=> proton + L-N2-(2-Carboxyethyl)arginine + hydrogenphosphate  (cytoplasm)
   Genes: HMPREF1311_RS12265 or WP_004245292.1

8. Carboxylic Acid Dissociation, EC 4.2.1.1
   Carbon dioxide + Water <=> proton + Bicarbonate  (cytoplasm)
   Genes: WP_004245038.1 or HMPREF1311_RS00480

9. Peptidylproline Cis-Trans-Isomerase, EC 5.2.1.8
   Peptidylproline-(Omega=0) <=> Peptidylproline-(Omega=180)  (cytoplasm)
   Genes: WP_004247230.1 or WP_004249120.1

10. S-Adenosyl-L-Methionine:tRNA Guanine N7-Methyltransferase;, EC 2.1.1.33
   tRNA-Containing-N7-Methylguanine + S-Adenosyl-L-homocysteine + proton <=> tRNA-Guanine + S-Adenosyl-L-methionine  (cytoplasm)
   Genes: WP_004249820.1

11. S-Adenosyl-L-Methionine:2- (3-Carboxy-3-Aminopropyl)-L-Histidine Methyltransferase, EC 2.1.1.98
   Peptide-2-[3-Carboxy-3-(Methylammonio)Propyl]-L-Histidine + S-Adenosyl-L-homocysteine + proton <=> Peptide-2-(3-Carboxy-3-Aminopropyl)-L-Histidine + S-Adenosyl-L-methionine  (cytoplasm)
   Genes: HMPREF1311_RS13345 or WP_004249065.1 or WP_004244043.1

12. Aminoacyl-tRNA Aminoacylhydrolase, EC 3.1.1.29
   N-Substituted-Aminoacyl-tRNA + Water => N-Substituted-Amino-Acid + tRNA  (cytoplasm)
   Genes: HMPREF1311_RS17000

13. alcohol:NAD+ oxidoreductase
   2-Hydroxymethylnaphthalene + Nicotinamide adenine dinucleotide <=> 2-Naphthaldehyde + proton + Nicotinamide adenine dinucleotide - reduced  (cytoplasm)
   Genes: WP_004247597.1 or WP_004249109.1 or WP_004245865.1 or HMPREF1311_RS07150 or HMPREF1311_RS02945

14. alcohol:NAD+ oxidoreductase
   1-Hydroxymethylnaphthalene + Nicotinamide adenine dinucleotide <=> 1-Naphthaldehyde + proton + Nicotinamide adenine dinucleotide - reduced  (cytoplasm)
   Genes: HMPREF1311_RS02945 or HMPREF1311_RS07150 or WP_004245865.1 or WP_004249109.1 or WP_004247597.1

15. NAD+:peptide-diphthamide N-(ADP-D-ribosyl)transferase
   Nicotinamide adenine dinucleotide + Peptide diphthamide <=> proton + Nicotinamide + Peptide N-(ADP-D-ribosyl)diphthamide  (cytoplasm)
   Genes: WP_004245639.1 or HMPREF1311_RS15395

16. [Acetyl-CoA carboxylase] phosphate phosphohydrolase
   [Acetyl-CoA carboxylase] phosphate + Water <=> [Acetyl-CoA carboxylase] + proton + hydrogenphosphate  (cytoplasm)
   Genes: WP_004249191.1

17. Peroxidase (Multiple Substrates), EC 1.11.1.21, 1.11.1.6, 1.11.1.7
   Hydrogen peroxide + methanol => formaldehyde + 2 Water  (cytoplasm)
   Genes: WP_004248382.1 or HMPREF1311_RS08355 or WP_004244320.1

18. Secondary_alcohol:NAD+ oxidoreductase
   Secondary alcohol + Nicotinamide adenine dinucleotide <=> proton + Ketone + Nicotinamide adenine dinucleotide - reduced  (cytoplasm)
   Genes: HMPREF1311_RS07150 or HMPREF1311_RS02945 or WP_004249109.1 or WP_004245865.1 or WP_004247597.1

Genes: WP_004247255.1, WP_004248694.1, WP_004249702.1, HMPREF1311_RS17590, WP_071532630.1, HMPREF1311_RS06765, HMPREF1311_RS10030, WP_004244182.1, HMPREF1311_RS10660, WP_004248690.1, HMPREF1311_RS12265, WP_004245292.1, WP_004245038.1, HMPREF1311_RS00480, WP_004247230.1, WP_004249120.1, WP_004249820.1, HMPREF1311_RS17000, HMPREF1311_RS13345, WP_004249065.1, WP_004244043.1, HMPREF1311_RS00740, HMPREF1311_RS04250, WP_004247597.1, WP_004249109.1, WP_004245865.1, HMPREF1311_RS07150, HMPREF1311_RS02945, WP_004245639.1, HMPREF1311_RS15395, WP_004249191.1, WP_004248382.1, HMPREF1311_RS08355, WP_004244320.1